One subsystem of iCTH775 (maranasgroup/iCTH669), a genome-scale metabolic model of an organism or community that the file does not name: 5 reactions and 7 genes.
The model file names no subsystems; reactions are grouped by the subsystem or pathway that their identifiers have in BiGG, VMH, KEGG or MetaCyc, so a group may be only a fragment of its pathway.

1. Isocitrate dehydrogenase (NADP), EC 1.1.1.42
   Isocitrate_c + NADP_c => 2 Oxoglutarate c + CO2_c + NADPH_c  (cytosol)
   Genes: CLO1313_RS09840_CDS_1

2. Citrate synthase, EC 2.3.3.1, 2.3.3.3
   Acetyl CoA c + H2O_c + Oxaloacetate_c => Citrate_c + CoA_c + H plus c  (cytosol)
   Genes: GenBank_pyruvate_carboxyltransferase or GenBank_Citrate_synthase

3. Aconitate hydratase, EC 4.2.1.3
   Citrate_c <=> Isocitrate_c  (cytosol)
   Genes: CLO1313_RS03670_CDS_1

4. Malate dehydrogenase, EC 1.1.1.37
   H plus c + NADH_c + Oxaloacetate_c => L Malate c + NAD_c  (cytosol)
   Genes: CLO1313_RS09495_CDS_1

5. Fumarase, EC 4.2.1.2
   L Malate c <=> Fumarate_c + H2O_c  (cytosol)
   Genes: CLO1313_RS03275_CDS_1 or CLO1313_RS03280_CDS_1

Subsystem: Citric Acid Cycle